Pentose phosphate pathway in Homo sapiens
Subsystem of blankName (saracardoso/Metabolic_Models), a genome-scale metabolic model of Homo sapiens. It holds 29 reactions and 29 genes.

1. MAR04351, EC 5.3.1.6
   ribose-5-phosphate ⇌ ribulose-5-phosphate  (endoplasmic reticulum)
   Genes: RPIA
   Evidence: PMID 14690456, 14988808, 15234337, 2843500
   KEGG R01056; MetaNetX MNXR104084, MNXR106809

2. MAR04354, EC 5.4.2.2, 5.4.2.7
   ribose-1-phosphate ⇌ ribose-5-phosphate  (cytosol)
   Genes: PGM1 or PGM2
   Evidence: PMID 14953458, 3023765, 5769188, 8050998
   KEGG R01057; MetaNetX MNXR103115, MNXR106810

3. MAR04052, EC 2.7.6.1
   ATP + ribose-5-phosphate → AMP + H+ + PRPP  (cytosol)
   Genes: PRPS2 or PRPS1 or PRPS1L1
   Evidence: PMID 11101685, 7572345
   KEGG R01049; MetaNetX MNXR103215, MNXR106802

4. MAR04350, EC 2.7.1.15
   ADP + H+ + ribose-5-phosphate ⇌ ATP + ribose  (cytosol)
   Genes: BABAM2 or RBKS
   Evidence: PMID 13295274, 17618002
   KEGG R01051; MetaNetX MNXR103431, MNXR106804

5. MAR04841, EC 1.2.1.5
   H+ + NADH + ribose ⇌ NAD+ + ribitol  (cytosol)
   Genes: ALDH3B1 or ALDH3A1 or ALDH3B2 or ALDH1A3
   Evidence: PMID 15234337
   MetaNetX MNXR105388

6. MAR04352, EC 5.3.1.6
   ribose-5-phosphate ⇌ ribulose-5-phosphate  (cytosol)
   Genes: RPIA
   Evidence: PMID 14690456, 14988808, 15234337, 2843500
   KEGG R01056; MetaNetX MNXR104084, MNXR106809

7. Ribulose 5-Phosphate 3-Epimerase (MAR08992), EC 5.1.3.1
   2 ribulose-5-phosphate ⇌ 2 D-xylulose-5-phosphate  (cytosol)
   Genes: RPE
   Evidence: PMID 4382012, 13575411

8. MAR04404, EC 2.2.1.1
   D-xylulose-5-phosphate + erythrose-4-phosphate ⇌ fructose-6-phosphate + GAP  (cytosol)
   Genes: TKTL1 or TKTL2 or TKT
   Evidence: PMID 234468, 2495942, 2843500, 3089282, 5141430, 7115375, 7154948, 9924800
   KEGG R01067; MetaNetX MNXR104869, MNXR106812

9. MAR04565, EC 2.2.1.2
   GAP + sedoheptulose-7-phosphate ⇌ erythrose-4-phosphate + fructose-6-phosphate  (cytosol)
   Genes: TALDO1
   Evidence: PMID 8549825
   KEGG R08575; MetaNetX MNXR104715

10. MAR04398, EC 4.1.2.4
   2-deoxy-D-ribose-5-phosphate ⇌ acetaldehyde + GAP  (cytosol)
   Genes: DERA
   Evidence: PMID 4989681, 9226884
   KEGG R01066; MetaNetX MNXR97787

11. MAR04501, EC 2.2.1.1
   D-xylulose-5-phosphate + ribose-5-phosphate ⇌ GAP + sedoheptulose-7-phosphate  (cytosol)
   Genes: TKTL1 or TKTL2 or TKT
   Evidence: PMID 13385248, 2495942
   KEGG R01641; MetaNetX MNXR104868, MNXR107105

12. MAR04567, EC 2.7.1.11
   ADP + H+ + sedoheptulose-1,7-bisphosphate ⇌ ATP + sedoheptulose-7-phosphate  (cytosol)
   Genes: PFKP or PFKL or PFKM
   Evidence: PMID 4084320, 4272358
   KEGG R01843; MetaNetX MNXR102510, MNXR105338

13. MAR04568, EC 2.7.1.11
   H+ + sedoheptulose-1,7-bisphosphate + UDP ⇌ sedoheptulose-7-phosphate + UTP  (cytosol)
   Genes: PFKP or PFKL or PFKM
   Evidence: PMID 11945275
   MetaNetX MNXR105339

14. MAR04477, EC 5.1.3.1
   D-xylulose-5-phosphate → ribulose-5-phosphate  (cytosol)
   Genes: RPE or RPEL1
   Evidence: PMID 15234337, 234468, 2843500
   KEGG R01529; MetaNetX MNXR104083 Closed in the default model.

15. MAR04710, EC 5.4.2.7
   2-deoxy-D-ribose-1-phosphate ⇌ 2-deoxy-D-ribose-5-phosphate  (cytosol)
   Genes: PGM2 or ST20
   Evidence: PMID 3023765
   KEGG R02749; MetaNetX MNXR103116

16. MAR08074, EC 2.7.1.15
   ATP + deoxyribose → 2-deoxy-D-ribose-5-phosphate + ADP + H+  (cytosol)
   Genes: BABAM2 or RBKS
   KEGG R02750; MetaNetX MNXR97787

17. L-Arabinitol 4-Dehydrogenase (MAR09992), EC 3.1.1.4
   NAD+ + D-Arabitol ⇌ H+ + L-xylulose + NADH  (cytosol)
   Evidence: PMID 16435225

18. Hydrolysis of Glycylphenylalanine (MAR11413)
   H2O + Glycyl-Phenylalanine → glycine + phenylalanine  (cytosol)
   MetaNetX MNXR100357 Closed in the default model.

19. MAR04304, EC 1.1.1.49
   glucose-6-phosphate + NADP+ → glucono-1,5-lactone-6-phosphate + H+ + NADPH  (endoplasmic reticulum)
   Genes: G6PD
   Evidence: PMID 15774558, 16756494, 2753047, 4169027
   KEGG R00835; MetaNetX MNXR99907

20. MAR04623, EC 3.1.1.31
   glucono-1,5-lactone-6-phosphate + H2O → 6-phospho-D-gluconate + H+  (endoplasmic reticulum)
   Genes: H6PD or PGLS
   Evidence: PMID 3858849, 3932573, 6852020, 971315
   KEGG R02035; MetaNetX MNXR102539

21. MAR04473, EC 1.1.1.44
   6-phospho-D-gluconate + NADP+ → CO2 + NADPH + ribulose-5-phosphate  (endoplasmic reticulum)
   Genes: PGD
   Evidence: PMID 12398160, 1504088, 15558954, 16756494, 2753047, 3943305, 6212636, 7194116, 7225115, 7623792
   Rhea 10117, 10116; KEGG R01528; MetaNetX MNXR100389

22. MAR08653, EC 3.1.1.31
   glucono-1,5-lactone-6-phosphate + H+ + NADH ⇌ glucose-6-phosphate + NAD+  (endoplasmic reticulum)
   Genes: H6PD or PGLS
   KEGG R10520; MetaNetX MNXR99907

23. MAR04306, EC 1.1.1.49
   glucono-1,5-lactone-6-phosphate + H+ + NADPH ⇌ glucose-6-phosphate + NADP+  (cytosol)
   Genes: G6PD
   Evidence: PMID 15774558, 16756494, 2753047, 4169027
   KEGG R00835; MetaNetX MNXR99907

24. Glucose 6-Phosphate Dehydrogenase (MAR08971)
   3 glucose-6-phosphate + 3 NADP+ → 3 glucono-1,5-lactone-6-phosphate + 3 H+ + 3 NADPH  (cytosol)
   Genes: G6PD
   Evidence: PMID 4382012, 13575411

25. MAR04625, EC 3.1.1.31
   glucono-1,5-lactone-6-phosphate + H2O → 6-phospho-D-gluconate + H+  (cytosol)
   Genes: H6PD or PGLS
   Evidence: PMID 3858849, 3932573, 6852020, 971315
   KEGG R02035; MetaNetX MNXR102539

26. MAR04474, EC 1.1.1.44
   6-phospho-D-gluconate + NADP+ → CO2 + NADPH + ribulose-5-phosphate  (cytosol)
   Genes: PGD
   Evidence: PMID 12398160, 1504088, 15558954, 16756494, 2753047, 3943305, 6212636, 7194116, 7225115, 7623792
   Rhea 10117, 10116; KEGG R01528; MetaNetX MNXR100389

27. MAR04476, EC 2.3.1.57
   6-phospho-D-gluconate + ADP + H+ ⇌ ATP + D-gluconic acid  (cytosol)
   Genes: SAT1 or SAT2
   Evidence: PMID 10978316
   KEGG R01737; MetaNetX MNXR100390

28. Phosphogluconate Dehydrogenase (MAR08973), EC 1.1.1.44
   3 6-phospho-D-gluconate + 3 NADP+ → 3 CO2 + 3 NADPH + 3 ribulose-5-phosphate  (cytosol)
   Genes: PGD
   Evidence: PMID 4382012, 13575411

29. 6-Phosphogluconolactonase (MAR08985), EC 3.1.1.31
   3 glucono-1,5-lactone-6-phosphate + 3 H2O → 3 6-phospho-D-gluconate + 3 H+  (cytosol)
   Genes: PGLS
   Evidence: PMID 4382012, 13575411